Propanoate metabolism in Pseudanabaena sp. PCC 7367
Subsystem of Path2Models BMID000000142781, a genome-scale metabolic model of Pseudanabaena sp. PCC 7367. It holds 6 reactions and 7 genes.
The model assigns no subsystems; reactions are grouped by the KEGG pathway of their KEGG reaction, so a group may be only a fragment of its pathway. Arrows are two-way because the pipeline did not curate directions.

reaction | equation | compartment | EC | gene rule | PMID
Acetyl-CoA:carbon-dioxide ligase (ADP-forming) | H(+) + malonyl-CoA(5-) + ADP + phosphate ⇌ acetyl-CoA(4-) + ATP + bicarbonate | intracellular | 6.4.1.2 | Pse7367_1569 or Pse7367_2120 or Pse7367_3152 | -
(2S,3R)-3-Hydroxybutane-1,2,3-tricarboxylate hydro-lyase | (2S,3R)-3-hydroxybutane-1,2,3-tricarboxylate ⇌ (Z)-but-2-ene-1,2,3-tricarboxylate + H2O | intracellular | 4.2.1.99 | Pse7367_2960 | -
Propionyladenylate:CoA propionyltransferase | H(+) + AMP + propionyl-CoA(4-) ⇌ CoA + propanoyl-AMP(1-) | intracellular | 6.2.1.1, 6.2.1.17 | Pse7367_2044 | -
ATP:propanoate adenylyltransferase | H(+) + ATP + propionate ⇌ diphosphate(3-) + propanoyl-AMP(1-) | intracellular | 2.8.3.1, 6.2.1.1, 6.2.1.17 | Pse7367_2044 | -
ATP:propanoate phosphotransferase | ATP + propionate ⇌ propanoyl phosphate + ADP | intracellular | 2.7.2.1, 2.7.2.15 | Pse7367_3526 | -
2-Hydroxybutyrate:NAD+ oxidoreductase | H(+) + NADH(2-) + 2-oxobutanoate ⇌ 2-hydroxybutyrate + NAD(+) | intracellular | 1.1.1.27 | Pse7367_2628 | -

Genes: Pse7367_1569, Pse7367_2120, Pse7367_3152, Pse7367_2960, Pse7367_2044, Pse7367_3526, Pse7367_2628